akk_GCF_026072915.1 (Zhangjyfree/fast-mic-manuscript): glycolysis III (from glucose)
Organism: an organism or community that the file does not name
40 reactions and 12 genes.

- 2-Phospho-D-glycerate <-> H2O + Phosphoenolpyruvate in the cytosol. 2-phospho-D-glycerate hydro-lyase (phosphoenolpyruvate-forming) (EC 4.2.1.11), encoded by NZ_AP025943_1_1615 or NZ_AP025943_1_961. KEGG R00658; MetaNetX MNXR97932.
- H+ + ADP + Phosphoenolpyruvate -> Pyruvate + ATP in the cytosol. ATP:pyruvate 2-O-phosphotransferase (EC 2.7.1.40), encoded by NZ_AP025943_1_1445. KEGG R00200; MetaNetX MNXR103371.
- H+ + Phosphoenolpyruvate + GDP -> Pyruvate + GTP in the cytosol. GTP:pyruvate 2-O-phosphotransferase (EC 2.7.1.40), encoded by NZ_AP025943_1_1445. KEGG R00430; MetaNetX MNXR100460.
- H+ + Phosphoenolpyruvate + CDP -> Pyruvate + CTP in the cytosol. CTP:pyruvate 2-O-phosphotransferase (EC 2.7.1.40), encoded by NZ_AP025943_1_1445. KEGG R00572; MetaNetX MNXR103373.
- CTP + D-fructose-6-phosphate -> H+ + CDP + D-fructose-1,6-bisphosphate in the cytosol. CTP:D-fructose-6-phosphate 1-phosphotransferase (EC 2.7.1.11), encoded by NZ_AP025943_1_1721 or NZ_AP025943_1_279. KEGG R00767; MetaNetX MNXR106674.
- D-fructose-1,6-bisphosphate <-> Glycerone-phosphate + Glyceraldehyde3-phosphate in the cytosol. D-fructose-1,6-bisphosphate D-glyceraldehyde-3-phosphate-lyase (glycerone-phosphate-forming) (EC 4.1.2.13), encoded by NZ_AP025943_1_859. KEGG R01068; MetaNetX MNXR99459.
- Glyceraldehyde3-phosphate <-> Glycerone-phosphate in the cytosol. D-glyceraldehyde-3-phosphate aldose-ketose-isomerase (EC 5.3.1.1), encoded by NZ_AP025943_1_649. KEGG R01015; MetaNetX MNXR104918.
- Sedoheptulose 1,7-bisphosphate <-> Glycerone-phosphate + D-Erythrose4-phosphate in the cytosol. Sedoheptulose 1,7-bisphosphate D-glyceraldehyde-3-phosphate-lyase (EC 4.1.2.13), encoded by NZ_AP025943_1_859. KEGG R01829; MetaNetX MNXR99461.
- D-fructose-1-phosphate <-> Glycerone-phosphate + D-Glyceraldehyde in the cytosol. D-Fructose 1-phosphate D-glyceraldehyde-3-phosphate-lyase (EC 4.1.2.13), encoded by NZ_AP025943_1_859. KEGG R02568; MetaNetX MNXR99460.
- 1,6-di-O-phosphonato-beta-D-fructofuranose <-> Glycerone-phosphate + Glyceraldehyde3-phosphate in the cytosol. beta-D-fructose-1,6-bisphosphate D-glyceraldehyde-3-phosphate-lyase (glycerone-phosphate-forming) (EC 4.1.2.13), encoded by NZ_AP025943_1_859.
- Phosphate + NAD + Glyceraldehyde3-phosphate <-> H+ + NADH + 1,3-Bisphospho-D-glycerate in the cytosol. D-Glyceraldehyde-3-phosphate:NAD+ oxidoreductase(phosphorylating) (EC 1.2.1.12), encoded by NZ_AP025943_1_361. KEGG R01061; MetaNetX MNXR100040.
- ATP + 3-Phosphoglycerate <-> ADP + 1,3-Bisphospho-D-glycerate in the cytosol. ATP:3-phospho-D-glycerate 1-phosphotransferase (EC 2.7.2.3), encoded by NZ_AP025943_1_360. KEGG R01512; MetaNetX MNXR102538.
- H+ + 1,3-Bisphospho-D-glycerate -> DPG in the cytosol. 3-phospho-D-glycerate 1,2-phosphomutase (EC 5.4.2.11), encoded by NZ_AP025943_1_1050. KEGG R01662; MetaNetX MNXR107112.
- H2O + DPG -> Phosphate + 2 H+ + 3-Phosphoglycerate in the cytosol. 2,3-bisphospho-D-glycerate 2-phosphohydrolase (EC 5.4.2.11), encoded by NZ_AP025943_1_1050.
- 2-Phospho-D-glycerate <-> 3-Phosphoglycerate in the cytosol. 2-Phospho-D-glycerate 2,3-phosphomutase (EC 5.4.2.12), encoded by NZ_AP025943_1_1050 or NZ_AP025943_1_571. KEGG R01518; MetaNetX MNXR102547.
- CTP + Sedoheptulose7-phosphate -> H+ + CDP + Sedoheptulose 1,7-bisphosphate in the cytosol. CTP:Sedoheptulose 7-phosphate 1-phosphotransferase (EC 2.7.1.11), encoded by NZ_AP025943_1_1721 or NZ_AP025943_1_279.
- CTP + D-Tagatose 6-phosphate -> H+ + CDP + D-Tagatose 1,6-biphosphate in the cytosol. CTP:D-Tagatose 6-phosphate 1-phosphotransferase (EC 2.7.1.11), encoded by NZ_AP025943_1_1721 or NZ_AP025943_1_279. KEGG R03237; MetaNetX MNXR108039.
- CTP + 6-O-phosphonato-beta-D-fructofuranose -> H+ + CDP + 1,6-di-O-phosphonato-beta-D-fructofuranose in the cytosol. CTP:D-fructose-6-phosphate 1-phosphotransferase (EC 2.7.1.11), encoded by NZ_AP025943_1_1721 or NZ_AP025943_1_279.
- H+ + UDP + Phosphoenolpyruvate -> Pyruvate + UTP in the cytosol. UTP:pyruvate 2-O-phosphotransferase (EC 2.7.1.40), encoded by NZ_AP025943_1_1445. KEGG R00659; MetaNetX MNXR103372.
- UTP + D-fructose-6-phosphate -> H+ + UDP + D-fructose-1,6-bisphosphate in the cytosol. UTP:D-fructose-6-phosphate 1-phosphotransferase (EC 2.7.1.11), encoded by NZ_AP025943_1_1721 or NZ_AP025943_1_279. KEGG R00769; MetaNetX MNXR106676.
- UTP + Sedoheptulose7-phosphate -> H+ + UDP + Sedoheptulose 1,7-bisphosphate in the cytosol. UTP:Sedoheptulose 7-phosphate 1-phosphotransferase (EC 2.7.1.11), encoded by NZ_AP025943_1_1721 or NZ_AP025943_1_279.
- UTP + D-Tagatose 6-phosphate -> H+ + UDP + D-Tagatose 1,6-biphosphate in the cytosol. UTP:D-Tagatose 6-phosphate 1-phosphotransferase (EC 2.7.1.11), encoded by NZ_AP025943_1_1721 or NZ_AP025943_1_279. KEGG R03238; MetaNetX MNXR108040.
- UTP + 6-O-phosphonato-beta-D-fructofuranose -> H+ + UDP + 1,6-di-O-phosphonato-beta-D-fructofuranose in the cytosol. UTP:D-fructose-6-phosphate 1-phosphotransferase (EC 2.7.1.11), encoded by NZ_AP025943_1_1721 or NZ_AP025943_1_279.
- H+ + Phosphoenolpyruvate + IDP -> Pyruvate + ITP in the cytosol. ITP:pyruvate 2-O-phosphotransferase (EC 2.7.1.40), encoded by NZ_AP025943_1_1445. KEGG R00724; MetaNetX MNXR103374.
- ITP + D-fructose-6-phosphate -> H+ + IDP + D-fructose-1,6-bisphosphate in the cytosol. ITP:D-fructose-6-phosphate 1-phosphotransferase (EC 2.7.1.11), encoded by NZ_AP025943_1_1721 or NZ_AP025943_1_279. KEGG R00770; MetaNetX MNXR106677.
- ITP + Sedoheptulose7-phosphate -> H+ + IDP + Sedoheptulose 1,7-bisphosphate in the cytosol. ITP:Sedoheptulose 7-phosphate 1-phosphotransferase (EC 2.7.1.11), encoded by NZ_AP025943_1_1721 or NZ_AP025943_1_279.
- ITP + D-Tagatose 6-phosphate -> H+ + IDP + D-Tagatose 1,6-biphosphate in the cytosol. ITP:D-Tagatose 6-phosphate 1-phosphotransferase (EC 2.7.1.11), encoded by NZ_AP025943_1_1721 or NZ_AP025943_1_279. KEGG R03239; MetaNetX MNXR108041.
- ITP + 6-O-phosphonato-beta-D-fructofuranose -> H+ + IDP + 1,6-di-O-phosphonato-beta-D-fructofuranose in the cytosol. ITP:D-fructose-6-phosphate 1-phosphotransferase (EC 2.7.1.11), encoded by NZ_AP025943_1_1721 or NZ_AP025943_1_279.
- H+ + Phosphoenolpyruvate + dADP -> Pyruvate + dATP in the cytosol. dATP:pyruvate 2-O-phosphotransferase (EC 2.7.1.40), encoded by NZ_AP025943_1_1445. KEGG R01138; MetaNetX MNXR97145.
- H+ + Phosphoenolpyruvate + dGDP -> Pyruvate + dGTP in the cytosol. dGTP:pyruvate 2-O-phosphotransferase (EC 2.7.1.40), encoded by NZ_AP025943_1_1445. KEGG R01858; MetaNetX MNXR95613.
- H+ + Phosphoenolpyruvate + NDP -> Pyruvate + NTP in the cytosol. NTP:pyruvate O2-phosphotransferase (EC 2.7.1.40), encoded by NZ_AP025943_1_1445. KEGG R02320; MetaNetX MNXR107441.
- D-glucose-6-phosphate <-> D-fructose-6-phosphate in the cytosol. D-glucose-6-phosphate aldose-ketose-isomerase (EC 5.3.1.9), encoded by NZ_AP025943_1_2402. KEGG R00771; MetaNetX MNXR106678.
- ATP + D-fructose-6-phosphate -> H+ + ADP + D-fructose-1,6-bisphosphate in the cytosol. ATP:D-fructose-6-phosphate 1-phosphotransferase (EC 2.7.1.11), encoded by NZ_AP025943_1_1721 or NZ_AP025943_1_279. KEGG R00756; MetaNetX MNXR106666.
- beta-D-Glucose 6-phosphate <-> D-fructose-6-phosphate in the cytosol. beta-D-Glucose 6-phosphate ketol-isomerase (EC 5.3.1.9), encoded by NZ_AP025943_1_2402.
- ATP + Sedoheptulose7-phosphate -> H+ + ADP + Sedoheptulose 1,7-bisphosphate in the cytosol. ATP:Sedoheptulose 7-phosphate 1-phosphotransferase (EC 2.7.1.11), encoded by NZ_AP025943_1_1721 or NZ_AP025943_1_279. KEGG R01843; MetaNetX MNXR102510.
- D-glucose-6-phosphate <-> beta-D-Glucose 6-phosphate in the cytosol. alpha-D-Glucose 6-phosphate ketol-isomerase (EC 5.3.1.9), encoded by NZ_AP025943_1_2402.
- ATP + D-Tagatose 6-phosphate -> H+ + ADP + D-Tagatose 1,6-biphosphate in the cytosol. ATP:D-tagatose-6-phosphate 1-phosphotransferase (EC 2.7.1.11), encoded by NZ_AP025943_1_1721 or NZ_AP025943_1_279. KEGG R03236; MetaNetX MNXR102509.
- 3-Phospho-D-erythronate <-> H2O + Phosphoenol-4-deoxy-3-tetrulosonate in the cytosol. 3-Phospho-D-erythronate hydro-lyase (EC 4.2.1.11), encoded by NZ_AP025943_1_1615 or NZ_AP025943_1_961. KEGG R04206; MetaNetX MNXR108733.
- 6-O-phosphonato-alpha-D-glucopyranose <-> 6-O-phosphonato-beta-D-fructofuranose in the cytosol. alpha-D-Glucose 6-phosphate ketol-isomerase (EC 5.3.1.9), encoded by NZ_AP025943_1_2402.
- ATP + 6-O-phosphonato-beta-D-fructofuranose -> H+ + ADP + 1,6-di-O-phosphonato-beta-D-fructofuranose in the cytosol. ATP:D-fructose-6-phosphate 1-phosphotransferase (EC 2.7.1.11), encoded by NZ_AP025943_1_1721 or NZ_AP025943_1_279.

Genes: NZ_AP025943_1_1445, NZ_AP025943_1_1615, NZ_AP025943_1_961, NZ_AP025943_1_1721, NZ_AP025943_1_279, NZ_AP025943_1_2402, NZ_AP025943_1_649, NZ_AP025943_1_361, NZ_AP025943_1_859, NZ_AP025943_1_360, NZ_AP025943_1_1050, NZ_AP025943_1_571